One subsystem of B_wexlerae (DriesClose/Validation-PaRMMoSaHN), a genome-scale metabolic model of an organism or community that the file does not name: 7 reactions and 3 genes.

1. L-Cysteine hydrogen-sulfide-lyase (deaminating; pyruvate-forming), EC 4.4.1.1, 4.2.1.15
   H2O + L-Cysteine => H+ + Pyruvate + NH3 + H2S  (cytosol)
   Genes: KMAKEL_01360 or KMAKEL_02960 or KMAKEL_12675
   KEGG R00782; MetaNetX MNXR96994

2. L-Cystine L-Cysteine-lyase (deaminating), EC 4.4.1.1, 4.2.1.15
   H2O + L-Cystine <=> Pyruvate + NH3 + Thiocysteine  (cytosol)
   Genes: KMAKEL_01360 or KMAKEL_02960 or KMAKEL_12675
   KEGG R02408; MetaNetX MNXR96943

3. Cystathionine L-homocysteine-lyase (deaminating), EC 4.4.1.13, 4.4.1.6, 4.4.1.8
   H2O + Cystathionine => Pyruvate + NH3 + Homocysteine  (cytosol)
   Genes: KMAKEL_02960

4. Selenocystathionine L-homocysteine-lyase (deaminating), EC 4.4.1.13, 4.4.1.6, 4.4.1.8
   H2O + Selenocystathionine => Pyruvate + NH3 + Selenohomocysteine  (cytosol)
   Genes: KMAKEL_02960
   KEGG R04941; MetaNetX MNXR104316

5. S-Alkyl-L-cysteine alkylthiol-lyase (deaminating), EC 4.4.1.13, 4.4.1.6, 4.4.1.8
   H2O + H+ + S-Alkyl-L-cysteine => Pyruvate + NH3 + Alkyl thiol  (cytosol)
   Genes: KMAKEL_02960
   KEGG R02953; MetaNetX MNXR107849

6. RS-CH2-CH(NH3+)COO- thiol-lyase (deaminating), EC 4.4.1.13, 4.4.1.6, 4.4.1.8
   H2O + H+ + S-Aryl-L-cysteine => Pyruvate + NH3 + RSH  (cytosol)
   Genes: KMAKEL_02960
   KEGG R03528; MetaNetX MNXR108231

7. L-cystathionine L-homocysteine-lyase (deaminating; pyruvate-forming), EC 4.4.1.13, 4.4.1.6, 4.4.1.8
   H2O + (2R)-2-azaniumyl-4-{[(2R)-2-azaniumyl-2-carboxylatoethyl]sulfanyl}butanoate => Pyruvate + NH3 + Homocysteine  (cytosol)
   Genes: KMAKEL_02960

Genes: KMAKEL_01360, KMAKEL_02960, KMAKEL_12675

Subsystem: glucosinolate biosynthesis from dihomomethionine